Cardiolipin Biosynthesis CL(i-14:0/a-13:0/i-17:0/18:2(9Z,11Z))[rac] (SMP0589962)

Organism: Rattus norvegicus
Category: Metabolite Pathway / Metabolic
Propagated by homology from SMP0358755

Summary:
Cardiolipin (CL) is an important component of the inner mitochondrial membrane where it constitutes about 20% of the total lipid composition. It is essential for the optimal function of numerous enzymes that are involved in mitochondrial energy metabolism (Wikipedia). Cardiolipin biosynthesis occurs mainly in the mitochondria, but there also exists an alternative synthesis route for CDP-diacylglycerol that takes place in the endoplasmic reticulum. This second route may supplement this pathway. All membrane-localized enzymes are coloured dark green in the image. First, dihydroxyacetone phosphate (or glycerone phosphate) from glycolysis is used by the cytosolic enzyme glycerol-3-phosphate dehydrogenase [NAD(+)] to synthesize sn-glycerol 3-phosphate. Second, the mitochondrial outer membrane enzyme glycerol-3-phosphate acyltransferase esterifies an acyl-group to the sn-1 position of sn-glycerol 3-phosphate to form 1-acyl-sn-glycerol 3-phosphate (lysophosphatidic acid or LPA). Third, the enzyme 1-acyl-sn-glycerol-3-phosphate acyltransferase converts LPA into phosphatidic acid (PA or 1,2-diacyl-sn-glycerol 3-phosphate) by esterifying an acyl-group to the sn-2 position of the glycerol backbone. PA is then transferred to the inner mitochondrial membrane to continue cardiolipin synthesis. Fourth, magnesium-dependent phosphatidate cytidylyltransferase catalyzes the conversion of PA into CDP-diacylglycerol. Fifth, CDP-diacylglycerol--glycerol-3-phosphate 3-phosphatidyltransferase synthesizes phosphatidylglycerophosphate (PGP). Sixth, phosphatidylglycerophosphatase and protein-tyrosine phosphatase dephosphorylates PGP to form phosphatidylglycerol (PG). Last, cardiolipin synthase catalyzes the synthesis of cardiolipin by transferring a phosphatidyl group from a second CDP-diacylglycerol to PG. It requires a divalent metal cation cofactor.

References:
PMID 15057822, PMID 22673903, PMID 15489334, PMID 15632090